AGORA2 Escherichia coli ATCC 25922: Exchange/demand reaction
Organism: Escherichia coli ATCC 25922
571 reactions and 113 genes.

- ATP + H2O -> ADP + H+ + phosphate in the cytosol. Demand for ATP, Cytosolic, no gene assigned.
- -> DNA replication in the cytosol. DNA replication, encoded by unknown genes and DR76_RS07560 and DR76_RS01655 and unknown gene and (DR76_RS03960 or WP_000059109.1) and DR76_RS03965 and unknown gene and DR76_RS20065 and unknown genes and DR76_RS02670 and DR76_RS22830 and (WP_000126681.1 or DR76_RS10995) and DR76_RS07645 and (WP_001281253.1 or DR76_RS00815) and DR76_RS03405 and DR76_RS14030 and DR76_RS23520 and (DR76_RS18420 or WP_001304419.1) and (WP_000761839.1 or DR76_RS07350 or WP_000918851.1) and unknown gene and (DR76_RS03975 or WP_001298010.1).
- -> Protein biosynthesis in the cytosol. Protein biosynthesis, encoded by DR76_RS15470 and DR76_RS13955 and DR76_RS06120 and DR76_RS06205 and DR76_RS10345 and DR76_RS06130 and DR76_RS02085 and DR76_RS06235 and DR76_RS06800 and DR76_RS06175 and DR76_RS20115 and DR76_RS06795 and DR76_RS10505 and DR76_RS22820 and DR76_RS06115 and (WP_000004425.1 or DR76_RS06285) and DR76_RS16270 and DR76_RS05820 and DR76_RS06185 and DR76_RS06150 and DR76_RS06190 and DR76_RS14050 and DR76_RS04810 and (DR76_RS24375 or DR76_RS06225) and DR76_RS06140 and DR76_RS06135 and DR76_RS06195 and DR76_RS06200 and DR76_RS04445 and DR76_RS06170 and unknown gene and DR76_RS11770 and DR76_RS16290 and DR76_RS21580 and DR76_RS06250 and DR76_RS12070 and DR76_RS01590 and DR76_RS06125 and DR76_RS11775 and DR76_RS06010 and DR76_RS10330 and unknown gene and DR76_RS06215 and (DR76_RS24370 or DR76_RS02665) and DR76_RS16285 and DR76_RS06015 and unknown gene and DR76_RS10500 and DR76_RS16685 and DR76_RS06210 and DR76_RS06160 and DR76_RS06240 and DR76_RS07355 and DR76_RS16260 and DR76_RS10065 and DR76_RS00090 and DR76_RS04805 and DR76_RS23265 and DR76_RS06610 and unknown gene and DR76_RS13175 and DR76_RS13160 and DR76_RS10495 and DR76_RS06155 and DR76_RS11760 and DR76_RS04440 and DR76_RS03955 and DR76_RS06615 and DR76_RS16275 and DR76_RS21405 and DR76_RS06230 and (DR76_RS11400 or DR76_RS09035) and DR76_RS06145 and DR76_RS06180 and DR76_RS15420 and DR76_RS06165 and DR76_RS06900.
- -> RNA transcription in the cytosol. RNA transcription, encoded by (DR76_RS06880 or WP_001031057.1) and DR76_RS10515 and DR76_RS06245 and unknown genes and DR76_RS10510 and (DR76_RS07345 or WP_000437380.1) and DR76_RS10340 and (DR76_RS03950 or WP_000239730.1) and DR76_RS02330 and DR76_RS01265 and unknown gene and DR76_RS07400.
Boundary reactions, cytosol, leaves the system: 4-Hydroxy-benzyl alcohol; 5-deoxyribose; 5-Methylthio-D-ribose; S-Adenosyl-4-methylthio-2-oxobutanoate; glycolaldehyde; Hydroquinone; Sodium; Biotin; 5-Deoxyadenosine; glycine betaine; KDO(2)-lipid IV(A) with laurate; [ThiS protein].
Boundary reactions, cytosol, both ways: 4,5-dihydroxy-2,3-pentanedione; Produced biomass; 5,6-Dimethylbenzimidazole; Sulfur; Thiocarboxy-[ThiS protein].
Boundary reactions, extracellular space, both ways: 1,5-Diaminopentane; 1-hydroxy S-ibuprofen; 1-hydroxy S-ibuprofen-glucuronide; 1-OH-midazolam-glucuronide; 1-OH-midazolam; 2-Dehydro-3-deoxy-D-gluconate; 2-Demethylmenaquinone 8; 2-hydroxy-atorvastatin-acid / ortho-hydroxy-atorvastatin acid; 2-hydroxy-atorvastatin-acyl-glucuronide; 2-hydroxy-atorvastatin-lactone / ortho-hydroxy-atorvastatin lactone; 2-hydroxy-atorvastatin-lactone-glucuronide; 2-hydroxy-S-ibuprofen; 2-hydroxy S-ibuprofen-glucuronide; 2-Hydroxyphenylacetate; 2-Oxobutanoate; 2-Hydroxycarbamazepine; 2-Hydroxy Carbamazepine Glucuronide; 2-Hydroxymetronidazole; 2-Hydroxymetronidazole Glucuronide; 3-hydroxy S-ibuprofen; 3-hydroxy S-ibuprofen-glucuronide; 3-methoxy-acetaminophen; 3-Hydroxycarbamazepine; 3-Hydroxy Carbamazepine Glucuronide; 3-Hydroxydesloratadine; 3-Hydroxydesloratadine Glucuronide; 3-Hydroxy N-Desethylamiodarone (3-Hydroxy_MDEA) (M8); 3-Hydroxy N-Desethylamiodarone Glucuronide (3-Hydroxy_MDEA_Glc) (M15); 3-Hydroxymorphinan; 3-Hydroxymorphinan O-Glucuronide; 4-Aminobutanoate; 4-Aminobenzoate; 4-Dehydroxytempol; 4-Dehydroxytempol 1-O-Glucuronide; 4-OH-midazolam-glucuronide; 4-Hydroxydiclofenac; 4-Hydroxydiclofenac Glucuronide; 4-Hydroxybenzyl Ketoprofen; 4-Hydroxybenzyl Ketoprofen Glucuronide; 4-Hydroxy Levamisole (M1); 4-Hydroxy Levamisole Glucuronide; 4-Hydroxymethamphetamine; 4-Hydroxymethamphetamine Glucuronide; 4-Hydroxypropanolol; 4-Hydroxypropranolol Glucuronide; 4-Hydroxytriazolam; 4-Hydroxy Triazolam Glucuronide; 4-Hydroxyvoriconazole; 4-Hydroxyvoriconazole Glucuronide; 4-OH-midazolam; 5-Aminosalicylic Acid (Mesalamine); 5-Fluorouracil; 5-Methyltetrahydrofolate; 5-Hydroxy-Sulfapyridine; 5-Hydroxy-Sulfapyridine-O-Glucuronide; 5-hydroxy-fluvastatin; 5-hydroxy-fluvastatin-glucuronide; 6-beta-OH-gliclazide; 6-beta-OH-gliclazide-glucuronide; 6-hydroxy-fluvastatin; 6-hydroxy-fluvastatin-glucuronide; 7-beta-OH-gliclazide; 7-beta-OH-gliclazide-glucuronide; 7-Dehydrochenodeoxycholate; 3alpha,12alpha-Dihydroxy-7-oxo-5beta-cholanate; 7-hydroxy-Efavirenz; 7-hydroxy-Efavirenz Glucuronide; 8,14-Dihydroxyefavirenz; 8,14-Dihydroxyefavirenz Glucuronide; 8-hydroxy-Efavirenz; 8-hydroxy-Efavirenz Glucuronide; chenodeoxycholate; L-cysteate(1-); N-Hydroxylated Phenacetin; N-Hydroxylated Phenacetin Glucuronide; R-6-Hydroxywarfarin; R-6-Hydroxywarfarin Glucuronate; R-7-Hydroxywarfarin; R-7-Hydroxy Warfarin Glucuronate; R-8-Hydroxywarfarin; R-8-Hydroxywarfarin Glucuronate; S-4-Hydroxywarfarin; S-4-Hydroxywarfarin Glucuronate; S-6-Hydroxywarfarin; S-6-Hydroxywarfarin Glucuronate; Acetate; N-Acetyl-5-Aminosalicylic Acid; Acetyl 4-Aminobenzoylglycine; Acetyl 4-Aminobenzoylglycine Glucuronide; Acetoacetate; Acetaldehyde; N-acetyl-D-glucosamine; N-Acetylisoniazid; acetaminophen/ paracetamol; Acetaminophen Glucuronide; Acetaminophen glucuronide; Adenosine; Adenosylcobalamin; 2-Oxoglutarate; D-alanine; L-alanine; L-alanyl-L-aspartate; L-alanyl-L-glutamine; L-alanyl-L-glutamate; L-alanylglycine; L-alanyl-L-histidine; L-alanyl-L-leucine; L-alanyl-L-threonine; Allantoin; 4-Hydroxyalprazolam; 4-Hydroxyalprazolam Glucuronide; Alpha-Hydroxyalprazolam; Alpha-Hydroxyalprazolam Glucuronide; Desmethylalfentanil (AM14); Desmethylalfentanil Glucuronide (AM14 Glucuronide); AM1c (cyclosporine); AM1c-glucuronide (cyclosporine); N-(4-Hydroxyphenyl)Propanamide (AM5); N-(4-Hydroxyphenyl)Propanamide Glucuronide (AM5 Glucuronide); Desmethylnoralfentanil (AM6); Desmethylnoralfentanil Glucuronide (AM6 Glucuronide); Amiodarone; Carboxylamiodarone (M12); Carboxylamiodarone Glucuronide (M19); Amiodarone Glucuronide (M16); 4-Aminobenzoylglycine; 4-Aminobenzoylglycine Glucuronide; Oxidation Product Of M3 M6; Amantadine M6 Glucuronide; L-arabinose; Arbutin; L-arginine; L-asparagine; L-aspartate; atorvastatin-acid; atorvastatin-acyl-glucuronide / G2; atorvastatin-ether-glucuronide -G1; atorvastatin-lactone; atorvastatin-lactone-ether-glucuronide / G3; (Bis-(P-Hydroxyphenyl)-Pyridyl-2-Methane; Bis-(P-Hydroxy-Phenyl)-Pyridyl-2-Methane Glucuronide; BILR 355; BILR M10; BILR M12; BILR M14; BILR M15; BILR M16; BILR M7; Bosentan; Bosentan Glucuronide.
Boundary reactions, extracellular space, both ways: Biotin; Butyrate; butanesulfonate; benzoate; Benzoic Acid Glucuronide; Benzamide; calcium(2+); S-carboxy ibuprofen; S-carboxy ibuprofen glucuronide; Cob(I)alamin; Cob(II)alamin; Carbamazepine; Carbamazepine Glucuronide; Cadmium; CD6168; CD6168 Glucuronide; cellobiose; L-cysteinylglycine; Chloramphenicol; Chloramphenicol 3-Glucuronide; Choline; Cholate; Citrate; Chloride; Celecoxib; Carboxycelecoxib; Carboxycelecoxib Glucuronide; Celecoxib Glucuronide; Clopidogrel Carboxylic Acid; Clopidogrel Acyl-Beta-D-Glucuronide; Carbon dioxide; Co2+; L-Carnitine; cerivastatin-M1; cerivastatin-M23; cytosine; crotonobetaine; Cu2+; cerivastatin-M1-glucuronide; cerivastatin-M23-glucuronide; Cytidine; Deaminated Amiodarone (M5); Deaminated Amiodarone Glucuronide (M14); 2-deoxyadenosine; Diclofenac; Diclofenac Acyl Glucuronide; deoxycholic acid; Deoxycytidine; Di-N-Desethylamiodarone (DDEA); Di-N-Desethylamiodarone Glucuronide Conjugate (DDEA_Glc); Desmethylastemizole; Desmethylastemozole Glucuronide; Gemcitabine; 2,2-Difluorodeoxyuridine; glycochenodeoxycholate; Deoxyguanosine; 5,6-Dihydro-5-fluorouracil; Digoxin; Digoxin 16-Glucuronide; Deoxyinosine; Deleobuvir; Deleobuvir Glucuronide; Dimethylamine; Dimethyl sulfide; Dimethyl sulfoxide; 5-O-Desmethyl Donepezil; 6-O-Desmethyldonepezil; Donepezil Metabolite M11; Donepezil Metabolite M12; Donepezil Metabolite M13; Donepezil Metabolite M14; Donepezil Metabolite M9; Etravarine Dihydroxylated (M4, M5, M6); Etravarine Dihydroxylated Glucuronide; Dihydroxyvoriconazole; Dihydroxyvoriconazole Glucuronide; 2-deoxy-D-ribose; Deoxyuridine; Dextrorphan; Dextrorphan O-Glucuronide; Efavirenz; Efavirenz Glucuronide; Eltrombopag; Eltrombopag Glucuronide (M2); Eltrombopag M3 (Glucuronide Conjugate); Eltrombopag M4 (Glucuronide Conjugate); Estradiol c; 17beta-estradiol 3-glucosiduronic acid; Estriol c; 16-Glucuronide-estriol; Estrone cytosol; estrone 3-glucosiduronic acid; Ethanolamine; ethanesulfonate; Ethanol; Ezetimibe; Ezetimibe Glucuronide; formaldehyde; 5-Fluorocytosine; Fe2+; Fe3+; Ferrichrome; Folate; Formate; D-Fructose; D-Fructuronate; L-Fucose 1-phosphate; Fumarate; fluvastatin; fluvstatin-glucuronide; des-isopropyl-dihydro-fluvastatin-tetranor; des-isopropyl-dihydro-fluvastatin-tetranor-glucuronide; D-Glucose 6-phosphate; D-Galactose; D-Galactarate; D-Galactonate; galactitol; D-Galacturonate; D-Glucosamine; gamma-butyrobetaine; glycocholate; glucuronide-conjugate of 3-methoxy-acetaminophen; D-glucose; D-gluconate; D-glucarate(2-); D-glucuronate; L-glutamine; Galantamine; Galantamine Glucuronide; L-glutamate; Glycine; Glycyl-L-asparagine; Glycyl-L-aspartate; glycine betaine; Glycerol; Glycerol 3-phosphate; glycolate; Gly-Cys; Glycyl-L-glutamine; Glycyl-L-glutamate; Glycylleucine; Glycyl-L-methionine; Glycylphenylalanine; Glycylproline; Glycyl-L-tyrosine; Gemfibrozil; Gemfibrozil 1-O-Beta-Glucuronide; Gemfibrozil M1 (4-Ring Hydroxylated Metabolite); Gemfibrozil M2 (Benzyl Alcohol Metabolite); Gemfibrozil M3 (Benzoic Acid Metabolite).
Boundary reactions, extracellular space, both ways: M3 Glucuronide; M2 Glucuronide; M1 Glucuronide; Guanosine; glucuronide-thiomethyl-acetaminophen conjugate; proton; Hydrogen; Water; Hexadecanoate (n-C16:0); hexanesulfonate; Hg2+; L-histidine; Hesperetin; Hesperetin 3,7-Diglucuronide; Hesperetin 3-O-Glucuronide (Aglycone Of Hesperidin); Hesperetin 3-O-Sulfate; Hesperetin 3-O-Glucuronide 7-Sulfate; Hesperetin 7-O-Glucuronide (Aglycone Of Hesperidin); Hesperetin 7-O-Sulfate; Hesperetin 7-O-Glucuronide 3-Sulfate; Hypoxanthine; ibuprofen-S; ibuprofen acyl glucuronide; L-Idonate; L-isoleucine; Indomethacin; Indomethacin Glucuronide; indole-3-acetate; Indole; Inosine; Indinavir; Indanyl Glucuronide M1; Isethionic acid; Isoniazid; Isosorbide 5-Mononitrate; Isosorbide 5-Mononitrate 2-Beta-D-Glucuronide; potassium; Ketoprofen (2-(3-Benzoylphenyl)Propionic Acid); Ketoprofen Glucuronide; D-lactate; L-lactate; Lactulose; Lactose; L-leucine; Losartan-E3174/ losartan-M6; Losartan; Losartan-N1-glucuronide; Losartan-M4 (glucuronide derivative); Losartan-N2-glucuronide / Losartan-M7; L-lysine; L-malate; Maltose; Maltohexaose; maltotriose; D-Mannose; D-Mannose 6-phosphate; mannotriose (beta-1,4); Midazolam; Midazolam Glucuronide; Midazolam-Glucuronide; methanol; D-Methionine; L-methionine; L-methionyl-L-alanine; L-methionine-R-sulfoxide; L-Methionine Sulfoxide; magnesium; Misonidazole; Misonidazole Glucuronide; Mn2+; D-Mannitol; 3-(n-Morpholino)Propanesulfonic Acid; Menaquinone 7; Menaquinone 8; Morphine; Morphine 3-Glucuronide; Morphine 6-Glucuronide; methanesulfonate; Metronidazole; Metronidazole Beta-D-Glucuronide; Sodium; Nicotinate; Nicotinamide; Ammonium; NMN; Nitrite; Nitrate; Nisoldipine (M5); Nisoldipine (M5) Glucuronide; Norverapamil; Norverapamil Glucuronide; O2; octadecanoate (n-C18:0); O-Desmethylepigalantamine; O-Desmethylepigalantamine Glucuronide; O-Desmethylgalantamine; O-Desmethylgalantamine Glucuronide; Etravarine Monohydroxylated (M1, M2, M3); Etravarine Monohydroxylated Glucuronide (M7); P-Hydroxyphenobarbital; Phenobarbital O-Glucuronide; Ornithine; oxalate(2-); phenylacetate; Lead; p-Cresol; L-phenylalanine; Protoheme; p-hydroxyphenylpropionic acid; 3-(3-Hydroxyphenyl)Propionate Glucuronide; Phenacetin Glucuronide; hydrogenphosphate; Pimelate; (R)-Pantothenate; Propionate; Diphosphate; Phenylpropanoate; L-proline; Probenecid; Probenecid Acyl Beta-D-Glucuronide; Prontosil; Prontosil Glucuronide; Propranolol; Propranolol Glucuronide; Paroxetine Mi; Paroxetine Mii; Paroxetine Mii Glucuronide; Paroxetine Mi Glucuronide; Putrescine; pitavastatin; pitavastatin-glucuronide; pravastatin; pravastatin glucuronide; Pyridoxamine; Pyridoxal; Pyridoxine; R406; Lactam N-Glucuronide Of R406; R529; Glucuronide R529; R788 (Fostamatinib); Regorafenib; regorafenib-N-ß-glucuronide; Repaglinide; Repaglinide Acyl-Beta-D-Glucuronide; D-ribose; Riboflavin; L-Rhamnose; SKF 104557 (N-Despropyl Ropinirole); SKF 104557 Carbamyl Glucuronide.
Boundary reactions, extracellular space, both ways: SKF 96990; SKF 96990 Glucuronide; Hydroxy Ropinirole; SKF 89124 Glucuronide; rosuvastatin; rosuvastatin-glucuronide; Salicin; Sb-611855 (Intermediate Of M3); Sb_Y (Intermediate Of M4); D-glucitol; SCH 488128; SCH 57871; SCH 57871 Glucuronide; selenate; selenite; D-serine; L-serine; Nw 1689 (N-Dealkylated Safinamide); Nw 1689 Acyl Glucuronide; Sulfathiazole; Sulfathiazole Glucuronide; Siroheme; simvastatin-acyl-glucuronide; 2-Sulfamoylacetylphenol; 2-Sulfamoylacetylphenol Glucuronide; simvastatin dihydroxy acid form; SN-38; SN38 glucuronide; sulfate; Spermidine; Sulfinpyrazone; Sulfinpyrazone Glucuronide; Sulfinpyrazone Sulfone; Sulfinpyrazone Sulfone Glucuronide; Sitagliptin; Sitagliptin M3 (Ether Glucuronide Conjugate Of A Hydroxylated Derivative); Sitagliptin M4 (N-Carbomyl Glucuronide Conjugate); Stachyose; Succinate; Sucrose; sulfoacetate; D-Tagaturonate; N-(2-Methyl-3-Chlorophenyl)-Anthranilic Acid; Taurine; taurocholate; taurochenodeoxycholate; Taurodeoxycholic acid; Troglitazone; Troglitazone Glucuronide; 5,6,7,8-Tetrahydrofolate; Thiamin; L-threonine; thiomethyl-sulphoxide-conjugate-acetaminophen; Thymidine; Tolfenamic Acid; Tolfenamic Acid 1A; Tolfenamic Acid 1B; Tolfenamic Acid 1X; Tolfenamic Acid 2; Tolfenamic Acid 2A; Tolfenamic Acid 3; Tolfenamic Acid 4; N-(2-Hydroxymethyl-3-Chlorophenyl)-Anthranilic Acid; N-(2-Hydroxymethyl-3-Chloro-4-Hydroxyphenyl)-Anthranilic Acid; N-(2-Formyl-3-Chlorophenyl) Anthranilic Acid; N-(2-Methyl-3- Chloro-4-Hydroxyphenyl)-Anthranilic Acid; Tolfenamic Acid M4A; N-(2-Methyl-3-Chloro-5-Hydroxyphenyl)-Anthranilic Acid; Tolfenamic Acid M5A; Tolfenamic Acid M5B; N-(2-Carboxy-3-Chlorophenyl)-Anthranilic Acid; N-(2-Methyl-3-Chloro-4-Metoxyphenyl)-Anthranilic Acid; Telmisartan; Telmisartan Glucuronide; trimethylamine; thiomethyl-conjugate-acetaminophen; Trimethylamine N-oxide; Tolcapone; Tolcapone N-Acetyl Amino Metabolite; Tolcapone N-Acetyl Amino Glucuronide; Tolcapone Amine Derivative; Tolcapone Amine Glucuronide; Tolcapone 3-Beta-D-Glucuronide; Tempol 1-O-Glucuronide And 4-O-Glucoside; Tempol 4-O-Glucoside; Tempol 4-O-Glucuronide; Tempol Hydroxylamine; Trehalose; L-tryptophan; thiomethyl-sulphoxide-acetaminophen-glucuronide; thiosulfate(2-); tetradecanoate (n-C14:0); L-tyrosine; uracil; Uridine; L-valine; Xanthine; xanthosine; aldehydo-D-xylose; Zinc.

Genes: DR76_RS07560, DR76_RS01655, DR76_RS03960, WP_000059109.1, DR76_RS03965, DR76_RS20065, DR76_RS02670, DR76_RS22830, WP_000126681.1, DR76_RS10995, DR76_RS07645, WP_001281253.1, DR76_RS00815, DR76_RS03405, DR76_RS14030, DR76_RS23520, DR76_RS18420, WP_001304419.1, WP_000761839.1, DR76_RS07350, WP_000918851.1, DR76_RS03975, WP_001298010.1, DR76_RS15470, DR76_RS13955, DR76_RS06120, DR76_RS06205, DR76_RS10345, DR76_RS06130, DR76_RS02085, DR76_RS06235, DR76_RS06800, DR76_RS06175, DR76_RS20115, DR76_RS06795, DR76_RS10505, DR76_RS22820, DR76_RS06115, WP_000004425.1, DR76_RS06285, DR76_RS16270, DR76_RS05820, DR76_RS06185, DR76_RS06150, DR76_RS06190, DR76_RS14050, DR76_RS04810, DR76_RS24375, DR76_RS06225, DR76_RS06140, DR76_RS06135, DR76_RS06195, DR76_RS06200, DR76_RS04445, DR76_RS06170, DR76_RS11770, DR76_RS16290, DR76_RS21580, DR76_RS06250, DR76_RS12070, DR76_RS01590, DR76_RS06125, DR76_RS11775, DR76_RS06010, DR76_RS10330, DR76_RS06215, DR76_RS24370, DR76_RS02665, DR76_RS16285, DR76_RS06015, DR76_RS10500, DR76_RS16685, DR76_RS06210, DR76_RS06160, DR76_RS06240, DR76_RS07355, DR76_RS16260, DR76_RS10065, DR76_RS00090, DR76_RS04805, DR76_RS23265, DR76_RS06610, DR76_RS13175, DR76_RS13160, DR76_RS10495, DR76_RS06155, DR76_RS11760, DR76_RS04440, DR76_RS03955, DR76_RS06615, DR76_RS16275, DR76_RS21405, DR76_RS06230, DR76_RS11400, DR76_RS09035, DR76_RS06145, DR76_RS06180, DR76_RS15420, DR76_RS06165, DR76_RS06900, DR76_RS06880, WP_001031057.1, DR76_RS10515, DR76_RS06245, DR76_RS10510, DR76_RS07345, WP_000437380.1, DR76_RS10340, DR76_RS03950, WP_000239730.1, DR76_RS02330, DR76_RS01265, DR76_RS07400